Pathway: Metabolic pathways - Alteromonas sp. Mac2 (part 3 of 8)
KEGG pathway alz01100
Organism: Alteromonas sp. Mac2 (Prokaryotes > Bacteria > other Gammaproteobacteria > Alteromonas)
Projected from a reference pathway through KEGG orthologs, so not all of it need apply to this organism.

[Tryptophan biosynthesis, chorismate => tryptophan (module M00023, complete in this genome)]
(5) Indoleglycerol phosphate <=> L-Tryptophan. L-Serine + Indoleglycerol phosphate <=> L-Tryptophan + D-Glyceraldehyde 3-phosphate + H2O (R02722, EC 4.2.1.20). Catalysed by tryptophan synthase alpha chain: AV940_08155; tryptophan synthase beta chain: AV940_08150.

[Glyoxylate cycle (module M00012, complete in this genome)]
(1) Acetyl-CoA + Oxaloacetate <=> Citrate. Reaction R00351 (gltA, AV940_15510), as in step 1 of module M00009.
(2) Citrate <=> cis-Aconitate. Reaction R01325 (acnA, AV940_03770, AV940_03780), as in step 2 of module M00009.
(3) cis-Aconitate <=> Isocitrate. Reaction R01900 (acnA, AV940_03770, AV940_03780), as in step 2 of module M00009.
(4) Isocitrate <=> Glyoxylate. Isocitrate <=> Succinate + Glyoxylate (R00479, EC 4.1.3.1). Catalysed by isocitrate/methylisocitrate lyase: AV940_13445.
(5) Acetyl-CoA + Glyoxylate <=> (S)-Malate. (S)-Malate + CoA <=> Acetyl-CoA + H2O + Glyoxylate (R00472, EC 2.3.3.9). Catalysed by malate synthase: AV940_13455.
(6) (S)-Malate <=> Oxaloacetate. Reaction R00342 (AV940_16930), as in step 10 of module M00009.

[Threonine biosynthesis, aspartate => homoserine => threonine (module M00018, complete in this genome)]
(1) L-Aspartate <=> 4-Phospho-L-aspartate. Reaction R00480 (AV940_03790, thrA), as in step 1 of module M00016.
(2) 4-Phospho-L-aspartate <=> L-Aspartate 4-semialdehyde. Reaction R02291 (AV940_08455, AV940_12180), as in step 2 of module M00016.
(3) L-Aspartate 4-semialdehyde <=> L-Homoserine. L-Homoserine + NAD+ <=> L-Aspartate 4-semialdehyde + NADH + H+ (R01773, EC 1.1.1.3). Catalysed by bifunctional aspartokinase / homoserine dehydrogenase 1: thrA. Alternatively: L-Homoserine + NADP+ <=> L-Aspartate 4-semialdehyde + NADPH + H+ (R01775, EC 1.1.1.3). Catalysed by bifunctional aspartokinase / homoserine dehydrogenase 1: thrA.
(4) L-Homoserine <=> O-Phospho-L-homoserine. ATP + L-Homoserine <=> ADP + O-Phospho-L-homoserine (R01771, EC 2.7.1.39). Catalysed by homoserine kinase: AV940_15300.
(5) O-Phospho-L-homoserine <=> L-Threonine. O-Phospho-L-homoserine + H2O <=> L-Threonine + Orthophosphate (R01466, EC 4.2.3.1). Catalysed by threonine synthase: AV940_15295.

[Adenine ribonucleotide degradation, AMP => Urate (module M00958, complete in this genome)]
(1) AMP <=> IMP. Reaction R00181. No gene is listed for this step.
(2) IMP <=> Inosine. IMP + H2O <=> Inosine + Orthophosphate (R01126, EC 3.1.3.5, 3.1.3.-). Catalysed by 5'/3'-nucleotidase: AV940_02930; GMP/IMP 5'-nucleotidase: AV940_19060.
(3) From the substrate of step 1: AMP <=> Adenosine. AMP + H2O <=> Adenosine + Orthophosphate (R00183, EC 3.1.3.5). Catalysed by 5'/3'-nucleotidase: AV940_02930.
(4) Adenosine <=> Inosine. Adenosine + H2O <=> Inosine + Ammonia (R01560, EC 3.5.4.4). Catalysed by adenosine deaminase: AV940_07505; purine-nucleoside/S-methyl-5'-thioadenosine phosphorylase / adenosine deaminase: AV940_12745.
(5) Inosine <=> Hypoxanthine. Inosine + Orthophosphate <=> Hypoxanthine + alpha-D-Ribose 1-phosphate (R01863, EC 2.4.2.1). Catalysed by purine-nucleoside/S-methyl-5'-thioadenosine phosphorylase / adenosine deaminase: AV940_12745; purine/pyrimidine-nucleoside phosphorylase: AV940_06605.
(6) Hypoxanthine <=> Xanthine. Hypoxanthine + NAD+ + H2O <=> Xanthine + NADH + H+ (R01768, EC 1.17.1.4). Catalysed by xanthine dehydrogenase YagR molybdenum-binding subunit: AV940_12070; xanthine dehydrogenase YagS FAD-binding subunit: AV940_12075; xanthine dehydrogenase small subunit: AV940_07570; xanthine dehydrogenase large subunit: AV940_07575; xanthine dehydrogenase YagT iron-sulfur-binding subunit: AV940_12080.
(7) Xanthine <=> Urate. Xanthine + NAD+ + H2O <=> Urate + NADH + H+ (R02103, EC 1.17.1.4). Catalysed by xanthine dehydrogenase YagR molybdenum-binding subunit: AV940_12070; xanthine dehydrogenase YagS FAD-binding subunit: AV940_12075; xanthine dehydrogenase small subunit: AV940_07570; xanthine dehydrogenase large subunit: AV940_07575; xanthine dehydrogenase YagT iron-sulfur-binding subunit: AV940_12080.

[Guanine ribonucleotide biosynthesis, IMP => GDP,GTP (module M00050, complete in this genome)]
(1) IMP <=> Xanthosine 5'-phosphate. IMP + NAD+ + H2O <=> Xanthosine 5'-phosphate + NADH + H+ (R01130, EC 1.1.1.205). Catalysed by IMP dehydrogenase: AV940_13210.
(2) Xanthosine 5'-phosphate <=> GMP. ATP + Xanthosine 5'-phosphate + Ammonia <=> AMP + Diphosphate + GMP (R01230, EC 6.3.5.2). Catalysed by GMP synthase (glutamine-hydrolysing): guaA (AV940_13205). Alternatively: ATP + Xanthosine 5'-phosphate + L-Glutamine + H2O <=> AMP + Diphosphate + GMP + L-Glutamate (R01231, EC 6.3.5.2). Catalysed by GMP synthase (glutamine-hydrolysing): guaA.
(3) GMP <=> GDP. ATP + GMP <=> ADP + GDP (R00332, EC 2.7.4.8). Catalysed by guanylate kinase: AV940_00830.
(4) GDP <=> GTP. ATP + GDP <=> ADP + GTP (R00330, EC 2.7.4.6). Catalysed by nucleoside-diphosphate kinase: AV940_13265.

[Pyrimidine ribonucleotide biosynthesis, UMP => UDP/UTP,CDP/CTP (module M00052, complete in this genome)]
(1) UMP <=> UDP. ATP + UMP <=> ADP + UDP (R00158, EC 2.7.4.22). Catalysed by uridylate kinase: AV940_04895.
(2) UDP <=> UTP. ATP + UDP <=> ADP + UTP (R00156, EC 2.7.4.6). Catalysed by nucleoside-diphosphate kinase: AV940_13265.
(3) UTP <=> CTP. ATP + UTP + Ammonia <=> ADP + Orthophosphate + CTP (R00571, EC 6.3.4.2). Catalysed by CTP synthase: pyrG (AV940_04605). Alternatively: ATP + UTP + L-Glutamine + H2O <=> ADP + Orthophosphate + CTP + L-Glutamate (R00573, EC 6.3.4.2). Catalysed by CTP synthase: pyrG.
(4) CTP <=> CDP. ATP + CDP <=> ADP + CTP (R00570, EC 2.7.4.6). Catalysed by nucleoside-diphosphate kinase: AV940_13265.

[Glucuronate degradation, glucuronate => pyruvate + glyceraldehyde-3P (module M00061, complete in this genome)]
(1) D-Glucuronate <=> D-Fructuronate (R01482, EC 5.3.1.12). Catalysed by glucuronate isomerase: AV940_11605.
(2) D-Fructuronate <=> D-Mannonate. D-Mannonate + NAD+ <=> D-Fructuronate + NADH + H+ (R02454, EC 1.1.1.57). Catalysed by fructuronate reductase: AV940_11610.
(3) D-Mannonate <=> 2-Dehydro-3-deoxy-D-gluconate. D-Mannonate <=> 2-Dehydro-3-deoxy-D-gluconate + H2O (R05606, EC 4.2.1.8). Catalysed by mannonate dehydratase: AV940_11695.
(4) 2-Dehydro-3-deoxy-D-gluconate <=> 2-Dehydro-3-deoxy-6-phospho-D-gluconate. ATP + 2-Dehydro-3-deoxy-D-gluconate <=> ADP + 2-Dehydro-3-deoxy-6-phospho-D-gluconate (R01541, EC 2.7.1.45). Catalysed by 2-dehydro-3-deoxygluconokinase: AV940_11615, AV940_16400.
(5) 2-Dehydro-3-deoxy-6-phospho-D-gluconate <=> Pyruvate + D-Glyceraldehyde 3-phosphate. 2-Dehydro-3-deoxy-6-phospho-D-gluconate <=> D-Glyceraldehyde 3-phosphate + Pyruvate (R05605, EC 4.1.2.14). Catalysed by 2-dehydro-3-deoxyphosphogluconate aldolase / (4S)-4-hydroxy-2-oxoglutarate aldolase: AV940_11450, AV940_16395.

[NAD biosynthesis, aspartate => quinolinate => NAD (module M00115, complete in this genome)]
(1) L-Aspartate <=> Iminoaspartate. L-Aspartate + Oxygen <=> Iminoaspartate + Hydrogen peroxide (R00481, EC 1.4.3.16). Catalysed by L-aspartate oxidase: AV940_12955.
(2) Iminoaspartate <=> Quinolinate. Quinolinate + 2 H2O + Orthophosphate <=> Iminoaspartate + Glycerone phosphate (R04292, EC 2.5.1.72). Catalysed by quinolinate synthase: AV940_08560.
(3) Quinolinate <=> Nicotinate D-ribonucleotide. Nicotinate D-ribonucleotide + Diphosphate + CO2 <=> Quinolinate + 5-Phospho-alpha-D-ribose 1-diphosphate (R03348, EC 2.4.2.19). Catalysed by nicotinate-nucleotide pyrophosphorylase (carboxylating): AV940_14970.
(4) Nicotinate D-ribonucleotide <=> Deamino-NAD+. ATP + Nicotinate D-ribonucleotide <=> Diphosphate + Deamino-NAD+ (R03005, EC 2.7.7.18). Catalysed by nicotinate-nucleotide adenylyltransferase: AV940_06420.
(5) Deamino-NAD+ <=> NAD+. ATP + Deamino-NAD+ + Ammonia <=> AMP + Diphosphate + NAD+ (R00189, EC 6.3.1.5). Catalysed by NAD+ synthase: nadE (AV940_12990).

[Coenzyme A biosynthesis, pantothenate => CoA (module M00120, complete in this genome)]
(1) Pantothenate <=> D-4'-Phosphopantothenate. ATP + Pantothenate <=> ADP + D-4'-Phosphopantothenate (R03018, EC 2.7.1.33). Catalysed by type III pantothenate kinase: AV940_02460.
(2) D-4'-Phosphopantothenate <=> (R)-4'-Phosphopantothenoyl-L-cysteine. CTP + D-4'-Phosphopantothenate + L-Cysteine <=> CMP + Diphosphate + (R)-4'-Phosphopantothenoyl-L-cysteine (R04231, EC 6.3.2.5). Catalysed by phosphopantothenoylcysteine decarboxylase / phosphopantothenate---cysteine ligase: AV940_00240.
(3) (R)-4'-Phosphopantothenoyl-L-cysteine <=> Pantetheine 4'-phosphate. (R)-4'-Phosphopantothenoyl-L-cysteine <=> Pantetheine 4'-phosphate + CO2 (R03269, EC 4.1.1.36). Catalysed by phosphopantothenoylcysteine decarboxylase / phosphopantothenate---cysteine ligase: AV940_00240.
(4) Pantetheine 4'-phosphate <=> Dephospho-CoA. ATP + Pantetheine 4'-phosphate <=> Diphosphate + Dephospho-CoA (R03035, EC 2.7.7.3). Catalysed by pantetheine-phosphate adenylyltransferase: AV940_00300.
(5) Dephospho-CoA <=> CoA. ATP + Dephospho-CoA <=> ADP + CoA (R00130, EC 2.7.1.24). Catalysed by dephospho-CoA kinase: coaE (AV940_14990).

[Biotin biosynthesis, pimeloyl-ACP/CoA => biotin (module M00123, complete in this genome)]
(1) Pimeloyl-[acyl-carrier protein] <=> 8-Amino-7-oxononanoate. Pimeloyl-[acyl-carrier protein] + L-Alanine <=> 8-Amino-7-oxononanoate + Acyl-carrier protein + CO2 (R10124, EC 2.3.1.47). Catalysed by 8-amino-7-oxononanoate synthase: AV940_08310.
(2) New starting compound: Pimeloyl-CoA <=> 8-Amino-7-oxononanoate. Pimeloyl-CoA + L-Alanine <=> 8-Amino-7-oxononanoate + CoA + CO2 (R03210, EC 2.3.1.47). Catalysed by 8-amino-7-oxononanoate synthase: AV940_08310.
(3) 8-Amino-7-oxononanoate <=> 7,8-Diaminononanoate. S-Adenosyl-L-methionine + 8-Amino-7-oxononanoate <=> S-Adenosyl-4-methylthio-2-oxobutanoate + 7,8-Diaminononanoate (R03231, EC 2.6.1.62). Catalysed by adenosylmethionine---8-amino-7-oxononanoate aminotransferase: AV940_08320.
(4) 7,8-Diaminononanoate <=> Dethiobiotin. ATP + 7,8-Diaminononanoate + CO2 <=> ADP + Orthophosphate + Dethiobiotin (R03182, EC 6.3.3.3). Catalysed by dethiobiotin synthetase: AV940_08300.
(5) Dethiobiotin <=> Biotin. Dethiobiotin + Sulfur donor + 2 S-Adenosyl-L-methionine + 2 e- + 2 H+ <=> Biotin + 2 L-Methionine + 2 5'-Deoxyadenosine (R01078, EC 2.8.1.6). Catalysed by biotin synthase: AV940_08315.

[Molybdenum cofactor biosynthesis, GTP => molybdenum cofactor (module M00880, complete in this genome)]
(1) GTP <=> (8S)-3',8-Cyclo-7,8-dihydroguanosine 5'-triphosphate. GTP + S-Adenosyl-L-methionine + Reduced acceptor <=> (8S)-3',8-Cyclo-7,8-dihydroguanosine 5'-triphosphate + 5'-Deoxyadenosine + L-Methionine + Acceptor (R09394, EC 4.1.99.22). Catalysed by GTP 3',8-cyclase: moaA (AV940_08255).
(2) (8S)-3',8-Cyclo-7,8-dihydroguanosine 5'-triphosphate <=> Precursor Z. (8S)-3',8-Cyclo-7,8-dihydroguanosine 5'-triphosphate + H2O <=> Precursor Z + Diphosphate (R11372, EC 4.6.1.17). Catalysed by cyclic pyranopterin monophosphate synthase: moaC (AV940_02695).
(3) Precursor Z <=> Molybdopterin. Precursor Z + 2 Thiocarboxy-[sulfur-carrier protein] <=> Molybdopterin + 2 Sulfur-carrier protein (R09395, EC 2.8.1.12). Catalysed by molybdopterin synthase catalytic subunit: AV940_02705.
(4) Molybdopterin <=> Adenylated molybdopterin. ATP + Molybdopterin <=> Diphosphate + Adenylated molybdopterin (R09726, EC 2.7.7.75). Catalysed by molybdopterin adenylyltransferase: AV940_02690.
(5) Adenylated molybdopterin <=> Molybdoenzyme molybdenum cofactor. Adenylated molybdopterin + Molybdate <=> Molybdoenzyme molybdenum cofactor + AMP + H2O (R09735, EC 2.10.1.1). Catalysed by molybdopterin molybdotransferase: AV940_05950.

[Adenine ribonucleotide biosynthesis, IMP => ADP,ATP (module M00049, complete in this genome)]
(1) IMP <=> N6-(1,2-Dicarboxyethyl)-AMP. GTP + IMP + L-Aspartate <=> GDP + Orthophosphate + N6-(1,2-Dicarboxyethyl)-AMP (R01135, EC 6.3.4.4). Catalysed by adenylosuccinate synthase: AV940_02505.
(2) N6-(1,2-Dicarboxyethyl)-AMP <=> AMP. N6-(1,2-Dicarboxyethyl)-AMP <=> Fumarate + AMP (R01083, EC 4.3.2.2). Catalysed by adenylosuccinate lyase: AV940_06575.
(3) AMP <=> ADP. ATP + AMP <=> 2 ADP (R00127, EC 2.7.4.3). Catalysed by adenylate kinase: AV940_12610.
(4) ADP <=> ATP. ATP + NDP <=> ADP + Nucleoside triphosphate (R00331, EC 2.7.4.6). Catalysed by nucleoside-diphosphate kinase: AV940_13265.

[CMP-KDO biosynthesis, ribulose-5P => CMP-KDO (module M00063, complete in this genome)]
(1) D-Ribulose 5-phosphate <=> D-Arabinose 5-phosphate. D-Arabinose 5-phosphate <=> D-Ribulose 5-phosphate (R01530, EC 5.3.1.13). Catalysed by arabinose-5-phosphate isomerase: AV940_04020.
(2) D-Arabinose 5-phosphate <=> 3-Deoxy-D-manno-octulosonate 8-phosphate. 3-Deoxy-D-manno-octulosonate 8-phosphate + Orthophosphate <=> Phosphoenolpyruvate + D-Arabinose 5-phosphate + H2O (R03254, EC 2.5.1.55). Catalysed by 2-dehydro-3-deoxyphosphooctonate aldolase (KDO 8-P synthase): AV940_07785.
(3) 3-Deoxy-D-manno-octulosonate 8-phosphate <=> 3-Deoxy-D-manno-octulosonate. 3-Deoxy-D-manno-octulosonate 8-phosphate + H2O <=> 3-Deoxy-D-manno-octulosonate + Orthophosphate (R03350, EC 3.1.3.45). Catalysed by 3-deoxy-D-manno-octulosonate 8-phosphate phosphatase (KDO 8-P phosphatase): AV940_04015.
(4) 3-Deoxy-D-manno-octulosonate <=> CMP-3-deoxy-D-manno-octulosonate. CTP + 3-Deoxy-D-manno-octulosonate <=> Diphosphate + CMP-3-deoxy-D-manno-octulosonate (R03351, EC 2.7.7.38). Catalysed by 3-deoxy-manno-octulosonate cytidylyltransferase (CMP-KDO synthetase): AV940_10475.

[Assimilatory sulfate reduction, sulfate => H2S (module M00176, complete in this genome)]
(1) Sulfate <=> Adenylyl sulfate. ATP + Sulfate <=> Diphosphate + Adenylyl sulfate (R00529, EC 2.7.7.4). Catalysed by sulfate adenylyltransferase subunit 1: AV940_08925; sulfate adenylyltransferase subunit 2: AV940_08910.
(2) Adenylyl sulfate <=> 3'-Phosphoadenylyl sulfate. ATP + Adenylyl sulfate <=> ADP + 3'-Phosphoadenylyl sulfate (R00509, EC 2.7.1.25). Catalysed by adenylylsulfate kinase: AV940_08915.
(3) 3'-Phosphoadenylyl sulfate <=> Sulfite. Thioredoxin + 3'-Phosphoadenylyl sulfate <=> Thioredoxin disulfide + Sulfite + Adenosine 3',5'-bisphosphate (R02021, EC 1.8.4.8). Catalysed by phosphoadenosine phosphosulfate reductase: AV940_16585.
(4) Sulfite <=> Hydrogen sulfide. Hydrogen sulfide + 3 NADP+ + 3 H2O <=> Sulfite + 3 NADPH + 3 H+ (R00858, EC 1.8.1.2). Catalysed by sulfite reductase (NADPH) flavoprotein alpha-component: AV940_16595, AV940_17780; sulfite reductase (NADPH) hemoprotein beta-component: AV940_16590.

[Glycine cleavage system (module M00621, complete in this genome)]
(1) Glycine + Lipoylprotein <=> [Protein]-S8-aminomethyldihydrolipoyllysine + CO2 (R03425, EC 1.4.4.2). Catalysed by glycine cleavage system P protein (glycine dehydrogenase): AV940_14750.
(2) [Protein]-S8-aminomethyldihydrolipoyllysine + Tetrahydrofolate <=> Dihydrolipoylprotein + 5,10-Methylenetetrahydrofolate + Ammonia (R04125, EC 2.1.2.10). Catalysed by glycine cleavage system T protein (aminomethyltransferase): gcvT (AV940_14760).
(3) Dihydrolipoylprotein <=> Lipoylprotein. Dihydrolipoylprotein + NAD+ <=> Lipoylprotein + NADH + H+ (R03815, EC 1.8.1.4). Catalysed by dihydrolipoyl dehydrogenase: AV940_14935.
(4) From the substrate of step 2: Glycine + Tetrahydrofolate <=> Ammonia + 5,10-Methylenetetrahydrofolate. Glycine + Tetrahydrofolate + NAD+ <=> 5,10-Methylenetetrahydrofolate + Ammonia + CO2 + NADH + H+ (R01221, EC 1.4.1.27). Catalysed by glycine cleavage system P protein (glycine dehydrogenase): AV940_14750; dihydrolipoyl dehydrogenase: AV940_14935; glycine cleavage system T protein (aminomethyltransferase): gcvT; glycine cleavage system H protein: AV940_14755.

[Galactose degradation, Leloir pathway, galactose => alpha-D-glucose-1P (module M00632, complete in this genome)]
(1) D-Galactose <=> alpha-D-Galactose (R10619, EC 5.1.3.3). Catalysed by aldose 1-epimerase: AV940_01180.
(2) alpha-D-Galactose <=> alpha-D-Galactose 1-phosphate. ATP + alpha-D-Galactose <=> ADP + alpha-D-Galactose 1-phosphate (R01092, EC 2.7.1.6). Catalysed by galactokinase: AV940_01190.
(3) alpha-D-Galactose 1-phosphate + UDP-glucose <=> UDP-alpha-D-galactose + D-Glucose 1-phosphate. UDP-glucose + alpha-D-Galactose 1-phosphate <=> D-Glucose 1-phosphate + UDP-alpha-D-galactose (R00955, EC 2.7.7.12). Catalysed by UDPglucose--hexose-1-phosphate uridylyltransferase: AV940_01185.
(4) UDP-alpha-D-galactose <=> UDP-glucose. UDP-glucose <=> UDP-alpha-D-galactose (R00291, EC 5.1.3.2). Catalysed by UDP-glucose 4-epimerase: AV940_04700.

[Leucine biosynthesis, 2-oxoisovalerate => 2-oxoisocaproate (module M00432, complete in this genome)]
(1) 3-Methyl-2-oxobutanoic acid + Acetyl-CoA <=> alpha-Isopropylmalate. alpha-Isopropylmalate + CoA <=> Acetyl-CoA + 3-Methyl-2-oxobutanoic acid + H2O (R01213, EC 2.3.3.13). Catalysed by 2-isopropylmalate synthase: AV940_04580.
(2) alpha-Isopropylmalate => (2R,3S)-3-Isopropylmalate. alpha-Isopropylmalate <=> 2-Isopropylmaleate + H2O (R03968, EC 4.2.1.33). Catalysed by 3-isopropylmalate/(R)-2-methylmalate dehydratase large subunit: AV940_04570, AV940_14335; 3-isopropylmalate/(R)-2-methylmalate dehydratase small subunit: leuD (AV940_04565), leuD (AV940_14330). Then: (2R,3S)-3-Isopropylmalate <=> 2-Isopropylmaleate + H2O (R04001, EC 4.2.1.33). Catalysed by 3-isopropylmalate/(R)-2-methylmalate dehydratase large subunit: AV940_04570, AV940_14335; 3-isopropylmalate/(R)-2-methylmalate dehydratase small subunit: leuD.
(3) (2R,3S)-3-Isopropylmalate <=> 4-Methyl-2-oxopentanoate. (2R,3S)-3-Isopropylmalate + NAD+ <=> (2S)-2-Isopropyl-3-oxosuccinate + NADH + H+ (R04426, EC 1.1.1.85). Catalysed by 3-isopropylmalate dehydrogenase: AV940_04575. Then: 4-Methyl-2-oxopentanoate + CO2 <=> (2S)-2-Isopropyl-3-oxosuccinate (R01652). Non-enzymatic.

[Fatty acid biosynthesis, initiation (module M00082, complete in this genome)]
(1) Acetyl-CoA <=> Malonyl-CoA. ATP + Acetyl-CoA + HCO3- <=> ADP + Orthophosphate + Malonyl-CoA (R00742, EC 6.4.1.2). Catalysed by acetyl-CoA carboxylase, biotin carboxylase subunit: AV940_18840; acetyl-CoA carboxylase carboxyl transferase subunit alpha: AV940_04960; acetyl-CoA carboxylase carboxyl transferase subunit beta: AV940_12165; acetyl-CoA carboxylase biotin carboxyl carrier protein: AV940_18835.
(2) Malonyl-CoA <=> Malonyl-[acyl-carrier protein]. Malonyl-CoA + Acyl-carrier protein <=> CoA + Malonyl-[acyl-carrier protein] (R01626, EC 2.3.1.39). Catalysed by [acyl-carrier-protein] S-malonyltransferase: AV940_06860.
(3) From the substrate of step 1: Acetyl-CoA <=> Acetyl-[acyl-carrier protein]. Reaction R01624. No gene is listed for this step.
(4) Acetyl-[acyl-carrier protein] + Malonyl-[acyl-carrier protein] <=> Acetoacetyl-[acp]. Reaction R04355 (AV940_12200, AV940_06845), as in step 1 of module M00083.
* Alternative to steps 3-4: Acetyl-CoA + Malonyl-[acyl-carrier protein] <=> Acetoacetyl-[acp]. Acetyl-CoA + Malonyl-[acyl-carrier protein] <=> Acetoacetyl-[acp] + CoA + CO2 (R10707, EC 2.3.1.180). Catalysed by 3-oxoacyl-[acyl-carrier-protein] synthase III: AV940_06865.

[dTDP-L-Rha biosynthesis, Glc-1P => dTDP-L-Rha (module M00793, complete in this genome)]
(1) D-Glucose 1-phosphate <=> dTDP-glucose. dTTP + D-Glucose 1-phosphate <=> Diphosphate + dTDP-glucose (R02328, EC 2.7.7.24). Catalysed by glucose-1-phosphate thymidylyltransferase: AV940_17175.
(2) dTDP-glucose <=> dTDP-4-oxo-6-deoxy-D-glucose. dTDP-glucose <=> dTDP-4-oxo-6-deoxy-D-glucose + H2O (R06513, EC 4.2.1.46). Catalysed by dTDP-glucose 4,6-dehydratase: AV940_17160.
(3) dTDP-4-oxo-6-deoxy-D-glucose <=> dTDP-4-dehydro-beta-L-rhamnose (R06514, EC 5.1.3.13). Catalysed by dTDP-4-dehydrorhamnose 3,5-epimerase: AV940_17170.
(4) dTDP-4-dehydro-beta-L-rhamnose <=> dTDP-L-rhamnose. dTDP-L-rhamnose + NADP+ <=> dTDP-4-dehydro-beta-L-rhamnose + NADPH + H+ (R02777, EC 1.1.1.133). Catalysed by dTDP-4-dehydrorhamnose reductase: AV940_17165.

[Glycogen biosynthesis, glucose-1P => glycogen/starch (module M00854, complete in this genome)]
(1) D-Glucose 1-phosphate <=> UDP-glucose. UTP + D-Glucose 1-phosphate <=> Diphosphate + UDP-glucose (R00289, EC 2.7.7.9). Catalysed by UTP--glucose-1-phosphate uridylyltransferase: AV940_04755.
(2) UDP-glucose <=> Amylose. Reaction R00292. No gene is listed for this step.
(3) From the substrate of step 1: D-Glucose 1-phosphate <=> ADP-glucose. ATP + D-Glucose 1-phosphate <=> Diphosphate + ADP-glucose (R00948, EC 2.7.7.27). Catalysed by glucose-1-phosphate adenylyltransferase: glgC (AV940_07170), AV940_13900.
(4) ADP-glucose <=> Amylose. ADP-glucose + Amylose <=> ADP + Amylose (R02421, EC 2.4.1.21). Catalysed by starch synthase: AV940_01520.
(5) Amylose <=> Starch (R02110, EC 2.4.1.18). Catalysed by 1,4-alpha-glucan branching enzyme: AV940_11430.

[Lipoic acid biosynthesis, plants and bacteria, octanoyl-ACP => dihydrolipoyl-E2/H (module M00881, complete in this genome)]
(1) Octanoyl-[acp] <=> [Lipoyl-carrier protein E2]-N6-octanoyl-L-lysine. Octanoyl-[acp] + Lipoyl-carrier protein E2 <=> [Lipoyl-carrier protein E2]-N6-octanoyl-L-lysine + Acyl-carrier protein (R12427, EC 2.3.1.181). Catalysed by lipoyl(octanoyl) transferase: AV940_06460.
(2) [Lipoyl-carrier protein E2]-N6-octanoyl-L-lysine <=> Enzyme N6-(dihydrolipoyl)lysine. [Lipoyl-carrier protein E2]-N6-octanoyl-L-lysine + [Fe-S] cluster scaffold protein carrying a [4Fe-4S]2+ cluster + 2 S-Adenosyl-L-methionine + 2 Reduced [2Fe-2S] ferredoxin + 8 H+ <=> Enzyme N6-(dihydrolipoyl)lysine + [Fe-S] cluster scaffold protein + 2 Hydrogen sulfide + 4 Fe2+ + 2 L-Methionine + 2 5'-Deoxyadenosine + 2 Oxidized [2Fe-2S] ferredoxin (R12423, EC 2.8.1.8). Catalysed by lipoyl synthase: AV940_06465.
(3) From the substrate of step 1: Octanoyl-[acp] <=> [Glycine cleavage system H]-N6-octanoyl-L-lysine. Octanoyl-[acp] + Glycine cleavage system H <=> [Glycine cleavage system H]-N6-octanoyl-L-lysine + Acyl-carrier protein (R12428, EC 2.3.1.181). Catalysed by lipoyl(octanoyl) transferase: AV940_06460.
(4) [Glycine cleavage system H]-N6-octanoyl-L-lysine <=> Dihydrolipoylprotein. [Glycine cleavage system H]-N6-octanoyl-L-lysine + [Fe-S] cluster scaffold protein carrying a [4Fe-4S]2+ cluster + 2 S-Adenosyl-L-methionine + 2 Reduced [2Fe-2S] ferredoxin + 8 H+ <=> Dihydrolipoylprotein + [Fe-S] cluster scaffold protein + 2 Hydrogen sulfide + 4 Fe2+ + 2 L-Methionine + 2 5'-Deoxyadenosine + 2 Oxidized [2Fe-2S] ferredoxin (R12424, EC 2.8.1.8). Catalysed by lipoyl synthase: AV940_06465.

[Guanine ribonucleotide degradation, GMP => Urate (module M00959, complete in this genome)]
(1) GMP <=> Guanosine. GMP + H2O <=> Guanosine + Orthophosphate (R01227, EC 3.1.3.5, 3.1.3.-). Catalysed by 5'/3'-nucleotidase: AV940_02930; GMP/IMP 5'-nucleotidase: AV940_19060.
(2) Guanosine <=> Guanine. Guanosine + Orthophosphate <=> Guanine + alpha-D-Ribose 1-phosphate (R02147, EC 2.4.2.1). Catalysed by purine-nucleoside/S-methyl-5'-thioadenosine phosphorylase / adenosine deaminase: AV940_12745; purine/pyrimidine-nucleoside phosphorylase: AV940_06605.
(3) Guanine <=> Xanthine. Guanine + H2O <=> Xanthine + Ammonia (R01676, EC 3.5.4.3). Catalysed by guanine deaminase: AV940_07595.
(4) Xanthine <=> Urate. Reaction R02103 (AV940_12070, AV940_12075, AV940_07570, AV940_07575, AV940_12080), as in step 7 of module M00958.

[Serine biosynthesis, glycerate-3P => serine (module M00020, complete in this genome)]
(1) 3-Phospho-D-glycerate <=> 3-Phosphonooxypyruvate. 3-Phospho-D-glycerate + NAD+ <=> 3-Phosphonooxypyruvate + NADH + H+ (R01513, EC 1.1.1.95). Catalysed by D-3-phosphoglycerate dehydrogenase / 2-oxoglutarate reductase: AV940_14875.
(2) 3-Phosphonooxypyruvate <=> O-Phospho-L-serine. O-Phospho-L-serine + 2-Oxoglutarate <=> 3-Phosphonooxypyruvate + L-Glutamate (R04173, EC 2.6.1.52). Catalysed by phosphoserine aminotransferase: AV940_05635.
(3) O-Phospho-L-serine <=> L-Serine. O-Phospho-L-serine + H2O <=> L-Serine + Orthophosphate (R00582, EC 3.1.3.3). Catalysed by phosphoserine phosphatase: AV940_12895.

[Proline biosynthesis, glutamate => proline (module M00015, complete in this genome)]
(1) L-Glutamate <=> L-Glutamyl 5-phosphate. ATP + L-Glutamate <=> ADP + L-Glutamyl 5-phosphate (R00239, EC 2.7.2.11). Catalysed by glutamate 5-kinase: AV940_06315, AV940_19380.
(2) L-Glutamyl 5-phosphate <=> L-Glutamate 5-semialdehyde. L-Glutamate 5-semialdehyde + Orthophosphate + NADP+ <=> L-Glutamyl 5-phosphate + NADPH + H+ (R03313, EC 1.2.1.41). Catalysed by glutamate-5-semialdehyde dehydrogenase: AV940_06310.
(3) L-Glutamate 5-semialdehyde <=> (S)-1-Pyrroline-5-carboxylate. L-Glutamate 5-semialdehyde <=> (S)-1-Pyrroline-5-carboxylate + H2O (R03314). Non-enzymatic.
(4) (S)-1-Pyrroline-5-carboxylate <=> L-Proline. L-Proline + NADP+ <=> (S)-1-Pyrroline-5-carboxylate + NADPH + H+ (R01251, EC 1.5.1.2). Catalysed by pyrroline-5-carboxylate reductase: AV940_15225.

[Betaine biosynthesis, choline => betaine (module M00555, complete in this genome)]
(1) Choline <=> Betaine aldehyde. Choline + Acceptor <=> Betaine aldehyde + Reduced acceptor (R01025, EC 1.1.99.1). Catalysed by choline dehydrogenase: AV940_10705.
(2) Betaine aldehyde <=> Betaine. Betaine aldehyde + NAD+ + H2O <=> Betaine + NADH + 2 H+ (R02565, EC 1.2.1.8). Catalysed by betaine-aldehyde dehydrogenase: AV940_10710. Alternatively: Betaine aldehyde + NADP+ + H2O <=> Betaine + NADPH + 2 H+ (R02566, EC 1.2.1.8). Catalysed by betaine-aldehyde dehydrogenase: AV940_10710.

[Phosphatidylethanolamine (PE) biosynthesis, PA => PS => PE (module M00093, complete in this genome)]
(1) Phosphatidate <=> CDP-diacylglycerol. CTP + Phosphatidate <=> Diphosphate + CDP-diacylglycerol (R01799, EC 2.7.7.41). Catalysed by phosphatidate cytidylyltransferase: AV940_04910.
(2) CDP-diacylglycerol <=> Phosphatidylserine. CDP-diacylglycerol + L-Serine <=> CMP + Phosphatidylserine (R01800, EC 2.7.8.8). Catalysed by CDP-diacylglycerol---serine O-phosphatidyltransferase: AV940_12720.
(3) Phosphatidylserine <=> Phosphatidylethanolamine. Phosphatidylserine <=> Phosphatidylethanolamine + CO2 (R02055, EC 4.1.1.65). Catalysed by phosphatidylserine decarboxylase: AV940_02300.

[Cysteine biosynthesis, serine => cysteine (module M00021, complete in this genome)]
(1) L-Serine <=> O-Acetyl-L-serine. L-Serine + Acetyl-CoA <=> O-Acetyl-L-serine + CoA (R00586, EC 2.3.1.30). Catalysed by serine O-acetyltransferase: cysE (AV940_01060), AV940_07345, AV940_13315, AV940_13495.
(2) O-Acetyl-L-serine + Hydrogen sulfide <=> L-Cysteine. O-Acetyl-L-serine + Hydrogen sulfide <=> L-Cysteine + Acetate (R00897, EC 2.5.1.47). Catalysed by cysteine synthase: AV940_05975, AV940_17420.

[Glutathione biosynthesis, glutamate => glutathione (module M00118, complete in this genome)]
(1) L-Glutamate <=> gamma-L-Glutamyl-L-cysteine. ATP + L-Glutamate + L-Cysteine <=> ADP + Orthophosphate + gamma-L-Glutamyl-L-cysteine (R00894, EC 6.3.2.2). Catalysed by glutamate---cysteine ligase: AV940_09235.
(2) gamma-L-Glutamyl-L-cysteine <=> Glutathione. ATP + gamma-L-Glutamyl-L-cysteine + Glycine <=> ADP + Orthophosphate + Glutathione (R00497, EC 6.3.2.3). Catalysed by glutathione synthase: AV940_15190.

[Phosphate acetyltransferase-acetate kinase pathway, acetyl-CoA => acetate (module M00579, complete in this genome)]
(1) Acetyl-CoA <=> Acetyl phosphate. Acetyl-CoA + Orthophosphate <=> CoA + Acetyl phosphate (R00230, EC 2.3.1.8). Catalysed by phosphate acetyltransferase: AV940_07930.
(2) Acetyl phosphate <=> Acetate. ATP + Acetate <=> ADP + Acetyl phosphate (R00315, EC 2.7.2.1). Catalysed by acetate kinase: AV940_07935.

[Glycogen degradation, glycogen => glucose-6P (module M00855, complete in this genome)]
(1) Starch <=> D-Glucose 1-phosphate. Starch + Orthophosphate <=> Amylose + D-Glucose 1-phosphate (R02111, EC 2.4.1.1). Catalysed by glycogen phosphorylase: AV940_07710; 4-alpha-glucanotransferase: AV940_11435; pullulanase: AV940_10360.
(2) D-Glucose 1-phosphate <=> D-Glucose 6-phosphate (R08639, EC 5.4.2.2). Catalysed by phosphoglucomutase: AV940_07715.

[Proline degradation, proline => glutamate (module M00970, complete in this genome)]
(1) L-Proline <=> (S)-1-Pyrroline-5-carboxylate. L-Proline + Quinone <=> (S)-1-Pyrroline-5-carboxylate + Hydroquinone (R01253, EC 1.5.5.2). Catalysed by RHH-type transcriptional regulator, proline utilization regulon repressor / proline dehydrogenase / delta 1-pyrroline-5-carboxylate dehydrogenase: putA (AV940_02965).
(2) (S)-1-Pyrroline-5-carboxylate <=> L-Glutamate 5-semialdehyde. L-Glutamate 5-semialdehyde <=> (S)-1-Pyrroline-5-carboxylate + H2O (R03314). Non-enzymatic.
(3) L-Glutamate 5-semialdehyde <=> L-Glutamate. L-Glutamate 5-semialdehyde + NADP+ + H2O <=> L-Glutamate + NADPH + H+ (R13148, EC 1.2.1.88). Catalysed by RHH-type transcriptional regulator, proline utilization regulon repressor / proline dehydrogenase / delta 1-pyrroline-5-carboxylate dehydrogenase: putA.

[UDP-GlcA/GalA biosynthesis, UDP-Glc => UDP-GlcA => UDP-GalA (module M00999, complete in this genome)]
(1) UDP-glucose <=> UDP-glucuronate. UDP-glucose + H2O + 2 NAD+ <=> UDP-glucuronate + 2 NADH + 2 H+ (R00286, EC 1.1.1.22). Catalysed by UDPglucose 6-dehydrogenase: AV940_17150.
(2) UDP-glucuronate <=> UDP-D-galacturonate (R01385, EC 5.1.3.6). Catalysed by UDP-glucuronate 4-epimerase: AV940_13465.

[Reductive pentose phosphate cycle (Calvin cycle) (module M00165, partly present)]
(1) CO2 + D-Ribulose 1,5-bisphosphate <=> 3-Phospho-D-glycerate. Reaction R00024. No gene is listed for this step.
(2) 3-Phospho-D-glycerate <=> 3-Phospho-D-glyceroyl phosphate. Reaction R01512 (AV940_04180), as in step 7 of module M00001.
(3) 3-Phospho-D-glyceroyl phosphate <=> D-Glyceraldehyde 3-phosphate. Reaction R01061 (AV940_11405, AV940_11440), as in step 6 of module M00001.
(4) D-Glyceraldehyde 3-phosphate <=> Glycerone phosphate. Reaction R01015 (AV940_06365), as in step 5 of module M00001.
(5) D-Glyceraldehyde 3-phosphate + Glycerone phosphate <=> D-Fructose 1,6-bisphosphate. Reaction R01068 (AV940_04185), as in step 4 of module M00001.
(6) D-Fructose 1,6-bisphosphate <=> D-Fructose 6-phosphate. Reaction R00762 (AV940_01125), as in step 8 of module M00003.
(7) D-Fructose 6-phosphate + D-Glyceraldehyde 3-phosphate <=> D-Erythrose 4-phosphate + D-Xylulose 5-phosphate. Reaction R01067 (AV940_04170), as in step 8 of module M00004.
(8) D-Erythrose 4-phosphate + Glycerone phosphate <=> Sedoheptulose 1,7-bisphosphate. Sedoheptulose 1,7-bisphosphate <=> Glycerone phosphate + D-Erythrose 4-phosphate (R01829, EC 4.1.2.13). Catalysed by fructose-bisphosphate aldolase, class I: AV940_04185.
(9) From the product of step 7: D-Erythrose 4-phosphate + D-Fructose 6-phosphate <=> Sedoheptulose 7-phosphate + D-Glyceraldehyde 3-phosphate. Reaction R08575 (AV940_15275), as in step 7 of module M00004.
(10) From the product of step 8: Sedoheptulose 1,7-bisphosphate <=> Sedoheptulose 7-phosphate. Reaction R01845. No gene is listed for this step.
(11) Sedoheptulose 7-phosphate + D-Glyceraldehyde 3-phosphate <=> D-Ribose 5-phosphate + D-Xylulose 5-phosphate. Reaction R01641 (AV940_04170), as in step 6 of module M00004.
(12) D-Ribose 5-phosphate <=> D-Ribulose 5-phosphate. Reaction R01056 (AV940_14870), as in step 5 of module M00004.
(13) From the product of step 11: D-Xylulose 5-phosphate <=> D-Ribulose 5-phosphate. Reaction R01529 (AV940_02055), as in step 4 of module M00004.
(14) D-Ribulose 5-phosphate <=> D-Ribulose 1,5-bisphosphate. ATP + D-Ribulose 5-phosphate <=> ADP + D-Ribulose 1,5-bisphosphate (R01523, EC 2.7.1.19). Catalysed by phosphoribulokinase: AV940_18935.

[Heme biosynthesis, plants and bacteria, glutamate => heme (module M00121, partly present)]
(1) L-Glutamate <=> L-Glutamyl-tRNA(Glu). Reaction R05578. No gene is listed for this step.
(2) L-Glutamyl-tRNA(Glu) <=> (S)-4-Amino-5-oxopentanoate. Reaction R04109 (hemA), as in step 1 of module M00846.
(3) (S)-4-Amino-5-oxopentanoate <=> 5-Aminolevulinate. Reaction R02272 (AV940_01970), as in step 2 of module M00846.
(4) 5-Aminolevulinate <=> Porphobilinogen. Reaction R00036 (AV940_02385), as in step 3 of module M00846.
(5) Porphobilinogen <=> Hydroxymethylbilane. Reaction R00084 (AV940_00815), as in step 4 of module M00846.
(6) Hydroxymethylbilane <=> Uroporphyrinogen III. Reaction R03165 (AV940_00810), as in step 5 of module M00846.
(7) Uroporphyrinogen III <=> Coproporphyrinogen III. Uroporphyrinogen III <=> Coproporphyrinogen III + 4 CO2 (R03197, EC 4.1.1.37). Catalysed by uroporphyrinogen decarboxylase: hemE (AV940_18115).
(8) Coproporphyrinogen III <=> Protoporphyrinogen IX. Coproporphyrinogen III + Oxygen <=> Protoporphyrinogen IX + 2 CO2 + 2 H2O (R03220, EC 1.3.3.3). Catalysed by coproporphyrinogen III oxidase: AV940_00130. Alternatively: Coproporphyrinogen III + 2 S-Adenosyl-L-methionine <=> Protoporphyrinogen IX + 2 CO2 + 2 L-Methionine + 2 5'-Deoxyadenosine (R06895, EC 1.3.98.3). Catalysed by oxygen-independent coproporphyrinogen III oxidase: AV940_02725.
(9) Protoporphyrinogen IX <=> Protoporphyrin. Protoporphyrinogen IX + 3 Acceptor <=> Protoporphyrin + 3 Reduced acceptor (R12605, EC 1.3.99.-). Catalysed by protoporphyrinogen IX oxidase: AV940_15755.
(10) Protoporphyrin <=> Heme. Protoporphyrin + Fe2+ <=> Heme + 2 H+ (R00310, EC 4.98.1.1). Catalysed by protoporphyrin/coproporphyrin ferrochelatase: hemH (AV940_18050).
